Organism: Homo sapiens
Category: Metabolite Pathway / Metabolic

## Description
A triglyceride (TG, triacylglycerol, TAG, or triacylglyceride) is an ester derived from glycerol and three fatty acids. Triglycerides are the main constituents of body fat in humans and other animals, as well as vegetable fat. They are also present in the blood to enable the bidirectional transference of adipose fat and blood glucose from the liver, and are a major component of human skin oils. (Wikipedia) De novo biosynthesis of triglycerides is also known as the phosphatidic acid pathway, and it is mainly associated with the liver and adipose tissue. All membrane-localized enzymes are coloured dark green in the image. First, dihydroxyacetone phosphate (or glycerone phosphate) from glycolysis is used by the cytosolic enzyme glycerol-3-phosphate dehydrogenase [NAD(+)] to synthesize sn-glycerol 3-phosphate. Second, the mitochondrial outer membrane enzyme glycerol-3-phosphate acyltransferase esterifies an acyl-group to the sn-1 position of sn-glycerol 3-phosphate to form 1-acyl-sn-glycerol 3-phosphate (lysophosphatidic acid or LPA). The next three steps are localized to the endoplasmic reticulum membrane. The enzyme 1-acyl-sn-glycerol-3-phosphate acyltransferase converts LPA into phosphatidic acid (1,2-diacyl-sn-glycerol 3-phosphate) by esterifying an acyl-group to the sn-2 position of the glycerol backbone. Next, magnesium-dependent phosphatidate phosphatase catalyzes the conversion of phosphatidic acid into diacylglycerol. Last, the enzyme diacylglycerol O-acyltransferase synthesizes triacylglycerol from diacylglycerol and a fatty acyl-CoA.

## Reactions
1. NADH + Dihydroxyacetone phosphate + Hydrogen Ion => NAD + Glycerol 3-phosphate; catalyst: Glycerol-3-phosphate dehydrogenase [NAD(+)], cytoplasmic (GPD1)
2. Anteisopentacosanoyl-CoA + Glycerol 3-phosphate => Coenzyme A + LPA(a-25:0/0:0); catalyst: Glycerol-3-phosphate acyltransferase 1, mitochondrial (GPAM)
3. Eicosanoyl-CoA + LPA(a-25:0/0:0) => Coenzyme A + PA(a-25:0/20:0); catalyst: 1-acyl-sn-glycerol-3-phosphate acyltransferase alpha (AGPAT1)
4. Water + PA(a-25:0/20:0) => DG(a-25:0/20:0/0:0) + Phosphate; catalyst: Phosphatidate phosphatase LPIN1 (LPIN1)
5. Isooctadecanoyl-CoA + DG(a-25:0/20:0/0:0) => TG(a-25:0/20:0/i-18:0) + Coenzyme A; catalyst: Diacylglycerol O-acyltransferase 1 (DGAT1)

## Linked pathways
Glycolysis via Dihydroxyacetone phosphate

## Proteins
Glycerol-3-phosphate acyltransferase 1, mitochondrial (GPAM, Q9HCL2); Glycerol-3-phosphate dehydrogenase [NAD(+)], cytoplasmic (GPD1, P21695); 1-acyl-sn-glycerol-3-phosphate acyltransferase alpha (AGPAT1, Q99943); Diacylglycerol O-acyltransferase 1 (DGAT1, O75907); Phosphatidate phosphatase LPIN1 (LPIN1, Q14693)

## Metabolites
Anteisopentacosanoyl-CoA; Coenzyme A; DG(a-25:0/20:0/0:0); Dihydroxyacetone phosphate; Eicosanoyl-CoA; Glycerol 3-phosphate; Hydrogen Ion; Isooctadecanoyl-CoA; LPA(a-25:0/0:0); NAD; NADH; PA(a-25:0/20:0); Phosphate; TG(a-25:0/20:0/i-18:0); Water

## References
PMID 18238778, PMID 21873652, PMID 16214399, PMID 8944226, PMID 24549054, PMID 7772607, PMID 14702039, PMID 17974005

Pathway: De Novo Triacylglycerol Biosynthesis TG(a-25:0/20:0/i-18:0) (SMP0039019, PW039923)